Pathway: Fatty acid metabolism - Bdellovibrio reynosensis
KEGG pathway brey01212
Organism: Bdellovibrio reynosensis (Prokaryotes > Bacteria > Bdellovibrionota > Bdellovibrio)
Projected from a reference pathway through KEGG orthologs, so not all of it need apply to this organism.
Only part of this genome's gene assignments is listed here.
Class: Pathway map

[beta-Oxidation (module M00087, complete in this genome)]
Step 1: Palmitoyl-CoA => trans-Hexadec-2-enoyl-CoA. Palmitoyl-CoA + FAD <=> trans-Hexadec-2-enoyl-CoA + FADH2 (R01279, EC 1.3.99.-). Catalysed by acyl-CoA dehydrogenase: MNR06_02690.
Step 2: trans-Hexadec-2-enoyl-CoA <=> (S)-3-Hydroxyhexadecanoyl-CoA. (S)-3-Hydroxyhexadecanoyl-CoA <=> trans-Hexadec-2-enoyl-CoA + H2O (R04738, EC 4.2.1.17). Catalysed by 3-hydroxyacyl-CoA dehydrogenase / enoyl-CoA hydratase / 3-hydroxybutyryl-CoA epimerase: MNR06_04110.
Step 3: (S)-3-Hydroxyhexadecanoyl-CoA <=> 3-Oxopalmitoyl-CoA. (S)-3-Hydroxyhexadecanoyl-CoA + NAD+ <=> 3-Oxopalmitoyl-CoA + NADH + H+ (R04737, EC 1.1.1.35). Catalysed by 3-hydroxyacyl-CoA dehydrogenase / enoyl-CoA hydratase / 3-hydroxybutyryl-CoA epimerase: MNR06_04110.
Step 4: 3-Oxopalmitoyl-CoA <=> Tetradecanoyl-CoA + Acetyl-CoA. Tetradecanoyl-CoA + Acetyl-CoA <=> CoA + 3-Oxopalmitoyl-CoA (R03991, EC 2.3.1.16). Catalysed by acetyl-CoA acyltransferase: MNR06_04115.
Step 5: Tetradecanoyl-CoA => trans-Tetradec-2-enoyl-CoA. Tetradecanoyl-CoA + FAD <=> trans-Tetradec-2-enoyl-CoA + FADH2 (R03990, EC 1.3.99.-). Catalysed by acyl-CoA dehydrogenase: MNR06_02690.
Step 6: trans-Tetradec-2-enoyl-CoA <=> (S)-3-Hydroxytetradecanoyl-CoA. (S)-3-Hydroxytetradecanoyl-CoA <=> trans-Tetradec-2-enoyl-CoA + H2O (R04740, EC 4.2.1.17). Catalysed by 3-hydroxyacyl-CoA dehydrogenase / enoyl-CoA hydratase / 3-hydroxybutyryl-CoA epimerase: MNR06_04110.
Step 7: (S)-3-Hydroxytetradecanoyl-CoA <=> 3-Oxotetradecanoyl-CoA. (S)-3-Hydroxytetradecanoyl-CoA + NAD+ <=> 3-Oxotetradecanoyl-CoA + NADH (R04739, EC 1.1.1.35). Catalysed by 3-hydroxyacyl-CoA dehydrogenase / enoyl-CoA hydratase / 3-hydroxybutyryl-CoA epimerase: MNR06_04110.
Step 8: 3-Oxotetradecanoyl-CoA <=> Lauroyl-CoA + Acetyl-CoA. Lauroyl-CoA + Acetyl-CoA <=> CoA + 3-Oxotetradecanoyl-CoA (R03858, EC 2.3.1.16). Catalysed by acetyl-CoA acyltransferase: MNR06_04115.
Step 9: Lauroyl-CoA => 2-trans-Dodecenoyl-CoA. Lauroyl-CoA + FAD <=> 2-trans-Dodecenoyl-CoA + FADH2 (R03857, EC 1.3.99.-). Catalysed by acyl-CoA dehydrogenase: MNR06_02690.
Step 10: 2-trans-Dodecenoyl-CoA <=> (S)-3-Hydroxydodecanoyl-CoA. (S)-3-Hydroxydodecanoyl-CoA <=> 2-trans-Dodecenoyl-CoA + H2O (R04170, EC 4.2.1.17). Catalysed by 3-hydroxyacyl-CoA dehydrogenase / enoyl-CoA hydratase / 3-hydroxybutyryl-CoA epimerase: MNR06_04110.
Step 11: (S)-3-Hydroxydodecanoyl-CoA <=> 3-Oxododecanoyl-CoA. (S)-3-Hydroxydodecanoyl-CoA + NAD+ <=> 3-Oxododecanoyl-CoA + NADH + H+ (R04741, EC 1.1.1.35). Catalysed by 3-hydroxyacyl-CoA dehydrogenase / enoyl-CoA hydratase / 3-hydroxybutyryl-CoA epimerase: MNR06_04110.
Step 12: 3-Oxododecanoyl-CoA <=> Decanoyl-CoA + Acetyl-CoA. Decanoyl-CoA + Acetyl-CoA <=> CoA + 3-Oxododecanoyl-CoA (R04742, EC 2.3.1.16). Catalysed by acetyl-CoA acyltransferase: MNR06_04115.
Step 13: Decanoyl-CoA => trans-Dec-2-enoyl-CoA. Decanoyl-CoA + FAD <=> trans-Dec-2-enoyl-CoA + FADH2 (R04754, EC 1.3.99.-). Catalysed by acyl-CoA dehydrogenase: MNR06_02690.
Step 14: trans-Dec-2-enoyl-CoA <=> (S)-Hydroxydecanoyl-CoA. (S)-Hydroxydecanoyl-CoA <=> trans-Dec-2-enoyl-CoA + H2O (R04744, EC 4.2.1.17). Catalysed by 3-hydroxyacyl-CoA dehydrogenase / enoyl-CoA hydratase / 3-hydroxybutyryl-CoA epimerase: MNR06_04110.
Step 15: (S)-Hydroxydecanoyl-CoA <=> 3-Oxodecanoyl-CoA. Reaction R04743.
Step 16: 3-Oxodecanoyl-CoA <=> Octanoyl-CoA + Acetyl-CoA. Octanoyl-CoA + Acetyl-CoA <=> CoA + 3-Oxodecanoyl-CoA (R03778, EC 2.3.1.16). Catalysed by acetyl-CoA acyltransferase: MNR06_04115.
Step 17: Octanoyl-CoA => trans-Oct-2-enoyl-CoA. Octanoyl-CoA + FAD <=> trans-Oct-2-enoyl-CoA + FADH2 (R03777, EC 1.3.99.-). Catalysed by acyl-CoA dehydrogenase: MNR06_02690.
Step 18: trans-Oct-2-enoyl-CoA <=> (S)-3-Hydroxyoctanoyl-CoA. (S)-3-Hydroxyoctanoyl-CoA <=> trans-Oct-2-enoyl-CoA + H2O (R04746, EC 4.2.1.17). Catalysed by 3-hydroxyacyl-CoA dehydrogenase / enoyl-CoA hydratase / 3-hydroxybutyryl-CoA epimerase: MNR06_04110.
Step 19: (S)-3-Hydroxyoctanoyl-CoA <=> 3-Oxooctanoyl-CoA. (S)-3-Hydroxyoctanoyl-CoA + NAD+ <=> 3-Oxooctanoyl-CoA + NADH + H+ (R04745, EC 1.1.1.35). Catalysed by 3-hydroxyacyl-CoA dehydrogenase / enoyl-CoA hydratase / 3-hydroxybutyryl-CoA epimerase: MNR06_04110.
Step 20: 3-Oxooctanoyl-CoA <=> Hexanoyl-CoA + Acetyl-CoA. Hexanoyl-CoA + Acetyl-CoA <=> CoA + 3-Oxooctanoyl-CoA (R04747, EC 2.3.1.16). Catalysed by acetyl-CoA acyltransferase: MNR06_04115.
Step 21: Hexanoyl-CoA => trans-Hex-2-enoyl-CoA. Hexanoyl-CoA + FAD <=> trans-Hex-2-enoyl-CoA + FADH2 (R04751, EC 1.3.99.-). Catalysed by acyl-CoA dehydrogenase: MNR06_02690.
Step 22: trans-Hex-2-enoyl-CoA <=> (S)-Hydroxyhexanoyl-CoA. (S)-Hydroxyhexanoyl-CoA <=> trans-Hex-2-enoyl-CoA + H2O (R04749, EC 4.2.1.17). Catalysed by 3-hydroxyacyl-CoA dehydrogenase / enoyl-CoA hydratase / 3-hydroxybutyryl-CoA epimerase: MNR06_04110.
Step 23: (S)-Hydroxyhexanoyl-CoA <=> 3-Oxohexanoyl-CoA. (S)-Hydroxyhexanoyl-CoA + NAD+ <=> 3-Oxohexanoyl-CoA + NADH + H+ (R04748, EC 1.1.1.35). Catalysed by 3-hydroxyacyl-CoA dehydrogenase / enoyl-CoA hydratase / 3-hydroxybutyryl-CoA epimerase: MNR06_04110.
Step 24: 3-Oxohexanoyl-CoA <=> Butanoyl-CoA + Acetyl-CoA. Acetyl-CoA + Butanoyl-CoA <=> CoA + 3-Oxohexanoyl-CoA (R01177, EC 2.3.1.16, 2.3.1.9). Catalysed by acetyl-CoA C-acetyltransferase: MNR06_03095, MNR06_05990; acetyl-CoA acyltransferase: MNR06_04115.
Step 25: Butanoyl-CoA <=> Crotonoyl-CoA. Butanoyl-CoA + FAD <=> FADH2 + Crotonoyl-CoA (R01175, EC 1.3.99.-). Catalysed by acyl-CoA dehydrogenase: MNR06_02690.
Step 26: Crotonoyl-CoA <=> (S)-3-Hydroxybutanoyl-CoA. (S)-3-Hydroxybutanoyl-CoA <=> Crotonoyl-CoA + H2O (R03026, EC 4.2.1.17). Catalysed by 3-hydroxyacyl-CoA dehydrogenase / enoyl-CoA hydratase / 3-hydroxybutyryl-CoA epimerase: MNR06_04110.
Step 27: (S)-3-Hydroxybutanoyl-CoA <=> Acetoacetyl-CoA. (S)-3-Hydroxybutanoyl-CoA + NAD+ <=> Acetoacetyl-CoA + NADH + H+ (R01975, EC 1.1.1.35). Catalysed by 3-hydroxyacyl-CoA dehydrogenase / enoyl-CoA hydratase / 3-hydroxybutyryl-CoA epimerase: MNR06_04110.
Step 28: Acetoacetyl-CoA <=> Acetyl-CoA. 2 Acetyl-CoA <=> CoA + Acetoacetyl-CoA (R00238, EC 2.3.1.16, 2.3.1.9). Catalysed by acetyl-CoA C-acetyltransferase: MNR06_03095, MNR06_05990; acetyl-CoA acyltransferase: MNR06_04115.

[Fatty acid biosynthesis, initiation (module M00082, partly present)]
Step 1: Acetyl-CoA => Malonyl-CoA. ATP + Acetyl-CoA + HCO3- <=> ADP + Orthophosphate + Malonyl-CoA (R00742, EC 6.4.1.2). Catalysed by acetyl-CoA carboxylase, biotin carboxylase subunit: accC (MNR06_12150).
Step 2: Malonyl-CoA => Malonyl-[acyl-carrier protein]. Malonyl-CoA + Acyl-carrier protein <=> CoA + Malonyl-[acyl-carrier protein] (R01626, EC 2.3.1.39). Catalysed by [acyl-carrier-protein] S-malonyltransferase: fabD (MNR06_03405).
Step 3: From the substrate of step 1: Acetyl-CoA => Acetyl-[acyl-carrier protein]. Reaction R01624.
Step 4: Acetyl-[acyl-carrier protein] + Malonyl-[acyl-carrier protein] => Acetoacetyl-[acp]. Acetyl-[acyl-carrier protein] + Malonyl-[acyl-carrier protein] <=> Acetoacetyl-[acp] + CO2 + Acyl-carrier protein (R04355, EC 2.3.1.179). Catalysed by 3-oxoacyl-[acyl-carrier-protein] synthase II: fabF (MNR06_03420).
* Alternative to steps 3-4: Acetyl-CoA + Malonyl-[acyl-carrier protein] => Acetoacetyl-[acp]. Acetyl-CoA + Malonyl-[acyl-carrier protein] <=> Acetoacetyl-[acp] + CoA + CO2 (R10707, EC 2.3.1.180). Catalysed by 3-oxoacyl-[acyl-carrier-protein] synthase III: MNR06_03400.

[Further reactions]
* Acetoacetyl-[acp] => (3R)-3-Hydroxybutanoyl-[acyl-carrier protein]. (3R)-3-Hydroxybutanoyl-[acyl-carrier protein] + NADP+ <=> Acetoacetyl-[acp] + NADPH + H+ (R04533, EC 1.1.1.100). Catalysed by 3-oxoacyl-[acyl-carrier protein] reductase: fabG (MNR06_03410), fabG (MNR06_10575).
* Butyryl-[acp] + Malonyl-[acyl-carrier protein] => 3-Oxohexanoyl-[acp]. Butyryl-[acp] + Malonyl-[acyl-carrier protein] <=> 3-Oxohexanoyl-[acp] + CO2 + Acyl-carrier protein (R04952, EC 2.3.1.179). Catalysed by 3-oxoacyl-[acyl-carrier-protein] synthase II: fabF.
* 3-Oxohexanoyl-[acp] => (3R)-3-Hydroxyhexanoyl-[acyl-carrier protein]. (3R)-3-Hydroxyhexanoyl-[acyl-carrier protein] + NADP+ <=> 3-Oxohexanoyl-[acp] + NADPH + H+ (R04953, EC 1.1.1.100). Catalysed by 3-oxoacyl-[acyl-carrier protein] reductase: fabG.
* Hexanoyl-[acp] + Malonyl-[acyl-carrier protein] => 3-Oxooctanoyl-[acp]. Hexanoyl-[acp] + Malonyl-[acyl-carrier protein] <=> 3-Oxooctanoyl-[acp] + CO2 + Acyl-carrier protein (R04957, EC 2.3.1.179). Catalysed by 3-oxoacyl-[acyl-carrier-protein] synthase II: fabF.
* 3-Oxooctanoyl-[acp] => (3R)-3-Hydroxyoctanoyl-[acyl-carrier protein]. (3R)-3-Hydroxyoctanoyl-[acyl-carrier protein] + NADP+ <=> 3-Oxooctanoyl-[acp] + NADPH + H+ (R04536, EC 1.1.1.100). Catalysed by 3-oxoacyl-[acyl-carrier protein] reductase: fabG.
* Octanoyl-[acp] + Malonyl-[acyl-carrier protein] => 3-Oxodecanoyl-[acp]. Octanoyl-[acp] + Malonyl-[acyl-carrier protein] <=> 3-Oxodecanoyl-[acp] + CO2 + Acyl-carrier protein (R04960, EC 2.3.1.179). Catalysed by 3-oxoacyl-[acyl-carrier-protein] synthase II: fabF.
* 3-Oxodecanoyl-[acp] => (3R)-3-Hydroxydecanoyl-[acyl-carrier protein]. (3R)-3-Hydroxydecanoyl-[acyl-carrier protein] + NADP+ <=> 3-Oxodecanoyl-[acp] + NADPH (R04534, EC 1.1.1.100). Catalysed by 3-oxoacyl-[acyl-carrier protein] reductase: fabG.
* Decanoyl-[acp] + Malonyl-[acyl-carrier protein] => 3-Oxododecanoyl-[acp]. Decanoyl-[acp] + Malonyl-[acyl-carrier protein] <=> 3-Oxododecanoyl-[acp] + CO2 + Acyl-carrier protein (R04963, EC 2.3.1.179). Catalysed by 3-oxoacyl-[acyl-carrier-protein] synthase II: fabF.
* 3-Oxododecanoyl-[acp] => (3R)-3-Hydroxydodecanoyl-[acyl-carrier protein]. (3R)-3-Hydroxydodecanoyl-[acyl-carrier protein] + NADP+ <=> 3-Oxododecanoyl-[acp] + NADPH + H+ (R04964, EC 1.1.1.100). Catalysed by 3-oxoacyl-[acyl-carrier protein] reductase: fabG.
* Dodecanoyl-[acyl-carrier protein] + Malonyl-[acyl-carrier protein] => 3-Oxotetradecanoyl-[acp]. Dodecanoyl-[acyl-carrier protein] + Malonyl-[acyl-carrier protein] <=> 3-Oxotetradecanoyl-[acp] + CO2 + Acyl-carrier protein (R04726, EC 2.3.1.179). Catalysed by 3-oxoacyl-[acyl-carrier-protein] synthase II: fabF.
* 3-Oxotetradecanoyl-[acp] => (3R)-3-Hydroxytetradecanoyl-[acyl-carrier protein]. (3R)-3-Hydroxytetradecanoyl-[acyl-carrier protein] + NADP+ <=> 3-Oxotetradecanoyl-[acp] + NADPH + H+ (R04566, EC 1.1.1.100). Catalysed by 3-oxoacyl-[acyl-carrier protein] reductase: fabG.
* Tetradecanoyl-[acp] + Malonyl-[acyl-carrier protein] => 3-Oxohexadecanoyl-[acp]. Tetradecanoyl-[acp] + Malonyl-[acyl-carrier protein] <=> 3-Oxohexadecanoyl-[acp] + CO2 + Acyl-carrier protein (R04968, EC 2.3.1.179). Catalysed by 3-oxoacyl-[acyl-carrier-protein] synthase II: fabF.
* 3-Oxohexadecanoyl-[acp] => (3R)-3-Hydroxypalmitoyl-[acyl-carrier protein]. (3R)-3-Hydroxypalmitoyl-[acyl-carrier protein] + NADP+ <=> 3-Oxohexadecanoyl-[acp] + NADPH + H+ (R04543, EC 1.1.1.100). Catalysed by 3-oxoacyl-[acyl-carrier protein] reductase: fabG.
* Hexadecanoic acid => Palmitoyl-CoA. ATP + Hexadecanoic acid + CoA <=> AMP + Palmitoyl-CoA + Diphosphate (R01280, EC 6.2.1.3). Catalysed by long-chain-fatty-acid---CoA ligase: MNR06_04225, MNR06_15380.
* Hexadecanoyl-[acp] => 3-Oxostearoyl-[acp]. Hexadecanoyl-[acp] + Malonyl-[acyl-carrier protein] <=> 3-Oxostearoyl-[acp] + Acyl-carrier protein + CO2 (R07762, EC 2.3.1.179). Catalysed by 3-oxoacyl-[acyl-carrier-protein] synthase II: fabF.
* 3-Oxostearoyl-[acp] => (3R)-3-Hydroxyoctadecanoyl-[acyl-carrier protein]. 3-Oxostearoyl-[acp] + NADPH + H+ <=> (3R)-3-Hydroxyoctadecanoyl-[acyl-carrier protein] + NADP+ (R07763, EC 1.1.1.100). Catalysed by 3-oxoacyl-[acyl-carrier protein] reductase: fabG.
* Links Stearoyl-CoA and Oleoyl-CoA. Stearoyl-CoA + 2 Ferrocytochrome b5 + Oxygen + 2 H+ <=> Oleoyl-CoA + 2 Ferricytochrome b5 + 2 H2O (R02222, EC 1.14.19.1). Catalysed by stearoyl-CoA desaturase (Delta-9 desaturase): MNR06_15740.

[Modules complete in this genome]
* beta-Oxidation, acyl-CoA synthesis (M00086)
* beta-Oxidation (M00087)
